# Cardiolipin Biosynthesis CL(i-12:0/i-12:0/a-15:0/21:0) (SMP0431200)

Organism: Mus musculus
Category: Metabolite Pathway / Metabolic

## Summary
Cardiolipin (CL) is an important component of the inner mitochondrial membrane where it constitutes about 20% of the total lipid composition. It is essential for the optimal function of numerous enzymes that are involved in mitochondrial energy metabolism (Wikipedia). Cardiolipin biosynthesis occurs mainly in the mitochondria, but there also exists an alternative synthesis route for CDP-diacylglycerol that takes place in the endoplasmic reticulum. This second route may supplement this pathway. All membrane-localized enzymes are coloured dark green in the image. First, dihydroxyacetone phosphate (or glycerone phosphate) from glycolysis is used by the cytosolic enzyme glycerol-3-phosphate dehydrogenase [NAD(+)] to synthesize sn-glycerol 3-phosphate. Second, the mitochondrial outer membrane enzyme glycerol-3-phosphate acyltransferase esterifies an acyl-group to the sn-1 position of sn-glycerol 3-phosphate to form 1-acyl-sn-glycerol 3-phosphate (lysophosphatidic acid or LPA). Third, the enzyme 1-acyl-sn-glycerol-3-phosphate acyltransferase converts LPA into phosphatidic acid (PA or 1,2-diacyl-sn-glycerol 3-phosphate) by esterifying an acyl-group to the sn-2 position of the glycerol backbone. PA is then transferred to the inner mitochondrial membrane to continue cardiolipin synthesis. Fourth, magnesium-dependent phosphatidate cytidylyltransferase catalyzes the conversion of PA into CDP-diacylglycerol. Fifth, CDP-diacylglycerol--glycerol-3-phosphate 3-phosphatidyltransferase synthesizes phosphatidylglycerophosphate (PGP). Sixth, phosphatidylglycerophosphatase and protein-tyrosine phosphatase dephosphorylates PGP to form phosphatidylglycerol (PG). Last, cardiolipin synthase catalyzes the synthesis of cardiolipin by transferring a phosphatidyl group from a second CDP-diacylglycerol to PG. It requires a divalent metal cation cofactor.

## Reactions among these elements
1. Dihydroxyacetone phosphate + NADH => Glycerol 3-phosphate + NAD; enzyme: Glycerol-3-phosphate dehydrogenase [NAD(+)], cytoplasmic (Gpd1)
2. Isododecanoyl-CoA + Glycerol 3-phosphate => Coenzyme A + LysoPA(i-12:0/0:0); enzyme: Glycerol-3-phosphate acyltransferase
3. LysoPA(i-12:0/0:0) + Isododecanoyl-CoA => PA(i-12:0/i-12:0) + Coenzyme A; enzyme: 1-Acyl-sn-glycerol-3-phosphate acyltransferase epsilon
4. Cytidine triphosphate + PA(i-12:0/i-12:0) => Pyrophosphate + CDP-DG(i-12:0/i-12:0); enzyme: Phosphatidate cytidylyltransferase 2
5. CDP-DG(i-12:0/i-12:0) + Glycerol 3-phosphate => PGP(i-12:0/i-12:0) + Cytidine monophosphate; enzyme: CDP-diacylglycerol--glycerol-3-phosphate 3-phosphatidyltransferase, mitochondrial

## Proteins
Glycerol-3-phosphate dehydrogenase [NAD(+)], cytoplasmic (Gpd1, P13707); Glycerol-3-phosphate dehydrogenase [NAD(+)], cytoplasmic (Gpd1, Q5DTS5); 1-Acyl-sn-glycerol-3-phosphate acyltransferase epsilon (Agpat5, Q9D1E8); 1-acyl-sn-glycerol-3-phosphate acyltransferase epsilon (Agpat5, Q8CGN6); Phosphatidate cytidylyltransferase 2 (Cds2, Q99L43); Phosphatidate cytidylyltransferase 2 (Cds2, Q6NSU1); CDP-diacylglycerol--glycerol-3-phosphate 3-phosphatidyltransferase, mitochondrial (Pgs1, Q8BHF7); CDP-diacylglycerol--glycerol-3-phosphate 3-phosphatidyltransferase, mitochondrial (Pgs1, Q8R4R7); Phosphatidylglycerophosphatase and protein-tyrosine phosphatase 1 (Ptpmt1, Q66GT5); Phosphatidylglycerophosphatase and protein-tyrosine phosphatase 1 (Ptpmt1, Q9D622); Glycerol-3-phosphate acyltransferase; Cardiolipin synthase

## Genes in the diagram
Gpam, Crls1

## Metabolites
CDP-DG(i-12:0/i-12:0); Coenzyme A; Cytidine monophosphate; Cytidine triphosphate; Dihydroxyacetone phosphate; Glycerol 3-phosphate; Hydrogen Ion; Isododecanoyl-CoA; LysoPA(i-12:0/0:0); NAD; NADH; PA(i-12:0/i-12:0); PG(16:0/16:0); PGP(i-12:0/i-12:0); Phosphate; Pyrophosphate; Water

## References
PMID 3027100, PMID 3755721, PMID 3015943, PMID 1721057, PMID 16682971, PMID 16141072